Others in Klebsiella pneumoniae subsp pneumoniae KPNIH5
Subsystem of AGORA2 Klebsiella pneumoniae subsp pneumoniae KPNIH5, a genome-scale metabolic model of Klebsiella pneumoniae subsp pneumoniae KPNIH5, version 2.01. It holds 5 reactions and 11 genes.
Reactions are grouped by the subsystem they have in other AGORA2 strains.

reaction | equation | compartment | EC | gene rule | PMID
DHBS: 2,3-dihydroxybenzoate adenylate synthase | 2,3-Dihydroxybenzoate + ATP + H+ → (2,3-Dihydroxybenzoyl)adenylate + Diphosphate | cytoplasm | 2.7.7.58 | KPNIH5_RS08770 | -
MALDC: Malonate decarboxylase | Malonate + H+ → Acetate + CO2 | cytoplasm | 4.1.1.89 | KPNIH5_RS06735 and KPNIH5_RS06740 and (WP_004152239.1 or WP_002888347.1) and KPNIH5_RS06730 and unknown genes and KPNIH5_RS06750 | -
PRODTHLOX: NADPH protein-disulfide oxidoreductase | NADP+ + Protein dithiol ⇌ H+ + NADPH + Protein disulfide | cytoplasm | - | KPNIH5_RS03255 | -
TPRDPCOAS: triphosphoribosyl-dephospho-CoA synthase | ATP + Dephospho-CoA + H+ ⇌ Adenine + 2-(5-triphosphoribosyl)-3-dephospho-CoA | cytoplasm | - | KPNIH5_RS09405 or WP_002913827.1 | -
TRDOXOX: Peptide-methionine thioredoxin-disulfide S-oxidoreductase | H2O + Peptide-L-methionine + Oxidized thioredoxin ⇌ Peptide-L-methionine (R)-S-oxide + Reduced thioredoxin | cytoplasm | - | KPNIH5_RS04085 | -

Genes: KPNIH5_RS08770, KPNIH5_RS06735, KPNIH5_RS06740, WP_004152239.1, WP_002888347.1, KPNIH5_RS06730, KPNIH5_RS06750, KPNIH5_RS03255, KPNIH5_RS09405, WP_002913827.1, KPNIH5_RS04085